One subsystem of Path2Models BMID000000142441, a genome-scale metabolic model of Pseudomonas aeruginosa M18: 7 reactions and 7 genes.
The model assigns no subsystems; reactions are grouped by the KEGG pathway of their KEGG reaction, so a group may be only a fragment of its pathway. Arrows are two-way because the pipeline did not curate directions.

1. D-glyceraldehyde-3-phosphate aldose-ketose-isomerase, EC 5.3.1.1
   glycerone phosphate <-> D-glyceraldehyde 3-phosphate  (intracellular)
   Genes: PAM18_4856

2. 1D-myo-Inositol 3-phosphate phosphohydrolase, EC 3.1.3.25
   H2O + 1D-myo-inositol 3-phosphate(2-) <-> myo-inositol + phosphate  (intracellular)
   Genes: PAM18_1120

3. 1D-myo-Inositol 4-phosphate phosphohydrolase, EC 3.1.3.25
   H2O + 1D-myo-inositol 4-phosphate(2-) <-> myo-inositol + phosphate  (intracellular)
   Genes: PAM18_1120

4. 1D-myo-Inositol 1-phosphate phosphohydrolase, EC 3.1.3.25
   H2O + 1D-myo-inositol 1-phosphate(2-) <-> myo-inositol + phosphate  (intracellular)
   Genes: PAM18_1120

5. 1-Phosphatidyl-D-myo-inositol inositolphosphohydrolase, EC 3.1.4.3, 4.6.1.13
   H2O + a 1-phosphatidyl-1D-myo-inositol <-> 1,2-diacyl-sn-glycerol + 1D-myo-inositol 1-phosphate(2-)  (intracellular)
   Genes: PAM18_1646 or PAM18_4196

6. 3-Oxopropanoate:NAD+ oxidoreductase (decarboxylating, CoA-acetylating), EC 1.2.1.-, 1.2.1.18, 1.2.1.27
   CoA + 3-oxopropanoate + NAD(+) <-> NADH(2-) + CO(2) + acetyl-CoA(4-)  (intracellular)
   Genes: PAM18_0132 or PAM18_1415 or PAM18_4292

7. 3-Oxopropanoate:NADP+ oxidoreductase (decarboxylating, CoA-acetylating), EC 1.2.1.-, 1.2.1.18
   CO(2) + acetyl-CoA(4-) + NADPH <-> CoA + 3-oxopropanoate + NADP(+)  (intracellular)
   Genes: PAM18_0132 or PAM18_1415 or PAM18_4292

Genes: PAM18_4856, PAM18_0132, PAM18_1415, PAM18_4292, PAM18_1120, PAM18_1646, PAM18_4196

Subsystem: Inositol phosphate metabolism